Pentose phosphate pathway - Erythrobacter sp. KY5
KEGG pathway erk00030
Organism: Erythrobacter sp. KY5 (Prokaryotes > Bacteria > Alphaproteobacteria > Erythrobacter)
Genes are placed on KEGG's reference pathway by orthology. The organism may not use every step.
Only part of this genome's gene assignments is listed here.
Class: Metabolism > Carbohydrate metabolism

Pentose phosphate pathway, non-oxidative phase, fructose-6P => ribose-5P (module M00007, complete in this genome):
1. D-Fructose 6-phosphate + D-Glyceraldehyde 3-phosphate <=> D-Erythrose 4-phosphate + D-Xylulose 5-phosphate (R01067, EC 2.2.1.1). Catalysed by transketolase: tkt (CD351_09125).
2. D-Erythrose 4-phosphate + D-Fructose 6-phosphate <=> Sedoheptulose 7-phosphate + D-Glyceraldehyde 3-phosphate. Sedoheptulose 7-phosphate + D-Glyceraldehyde 3-phosphate <=> D-Erythrose 4-phosphate + D-Fructose 6-phosphate (R08575, EC 2.2.1.2). Catalysed by transaldolase: fsa (CD351_12555).
3. Sedoheptulose 7-phosphate + D-Glyceraldehyde 3-phosphate <=> D-Ribose 5-phosphate + D-Xylulose 5-phosphate (R01641, EC 2.2.1.1). Catalysed by transketolase: tkt.
4. D-Xylulose 5-phosphate <=> D-Ribulose 5-phosphate. D-Ribulose 5-phosphate <=> D-Xylulose 5-phosphate (R01529, EC 5.1.3.1). Catalysed by ribulose-phosphate 3-epimerase: CD351_02575.
5. D-Ribulose 5-phosphate <=> D-Ribose 5-phosphate. D-Ribose 5-phosphate <=> D-Ribulose 5-phosphate (R01056, EC 5.3.1.6). Catalysed by ribose 5-phosphate isomerase B: CD351_09550.

Entner-Doudoroff pathway, glucose-6P => glyceraldehyde-3P + pyruvate (module M00008, complete in this genome):
1. beta-D-Glucose 6-phosphate => D-Glucono-1,5-lactone 6-phosphate. beta-D-Glucose 6-phosphate + NADP+ <=> D-Glucono-1,5-lactone 6-phosphate + NADPH + H+ (R02736, EC 1.1.1.363, 1.1.1.49). Catalysed by glucose-6-phosphate 1-dehydrogenase: zwf (CD351_05200).
2. D-Glucono-1,5-lactone 6-phosphate => 6-Phospho-D-gluconate. D-Glucono-1,5-lactone 6-phosphate + H2O <=> 6-Phospho-D-gluconate (R02035, EC 3.1.1.31). Catalysed by 6-phosphogluconolactonase: CD351_14930.
3. 6-Phospho-D-gluconate => 2-Dehydro-3-deoxy-6-phospho-D-gluconate. 6-Phospho-D-gluconate <=> 2-Dehydro-3-deoxy-6-phospho-D-gluconate + H2O (R02036, EC 4.2.1.12). Catalysed by phosphogluconate dehydratase: CD351_05195.
4. 2-Dehydro-3-deoxy-6-phospho-D-gluconate <=> D-Glyceraldehyde 3-phosphate + Pyruvate (R05605, EC 4.1.2.14). Catalysed by 2-dehydro-3-deoxyphosphogluconate aldolase / (4S)-4-hydroxy-2-oxoglutarate aldolase: CD351_14975.

Pentose phosphate pathway (Pentose phosphate cycle) (module M00004, partly present):
1. beta-D-Glucose 6-phosphate => D-Glucono-1,5-lactone 6-phosphate. Reaction R02736 (zwf), as in step 1 of module M00008. Alternatively: beta-D-Glucose 6-phosphate + NAD+ <=> D-Glucono-1,5-lactone 6-phosphate + NADH + H+ (R10907, EC 1.1.1.363). Catalysed by glucose-6-phosphate 1-dehydrogenase: zwf.
2. D-Glucono-1,5-lactone 6-phosphate => 6-Phospho-D-gluconate. Reaction R02035 (CD351_14930), as in step 2 of module M00008.
3. 6-Phospho-D-gluconate => D-Ribulose 5-phosphate. Reaction R01528 or R10221.
4. D-Ribulose 5-phosphate <=> D-Xylulose 5-phosphate. Reaction R01529 (CD351_02575), as in step 4 of module M00007.
5. From the product of step 3: D-Ribulose 5-phosphate <=> D-Ribose 5-phosphate. Reaction R01056 (CD351_09550), as in step 5 of module M00007.
6. D-Ribose 5-phosphate + D-Xylulose 5-phosphate <=> Sedoheptulose 7-phosphate + D-Glyceraldehyde 3-phosphate. Reaction R01641 (tkt), as in step 3 of module M00007.
7. Sedoheptulose 7-phosphate + D-Glyceraldehyde 3-phosphate <=> D-Erythrose 4-phosphate + D-Fructose 6-phosphate. Reaction R08575 (fsa), as in step 2 of module M00007.
8. D-Erythrose 4-phosphate + D-Xylulose 5-phosphate <=> D-Fructose 6-phosphate + D-Glyceraldehyde 3-phosphate. Reaction R01067 (tkt), as in step 1 of module M00007.
9. D-Fructose 6-phosphate <=> alpha-D-Glucose 6-phosphate. alpha-D-Glucose 6-phosphate <=> D-Fructose 6-phosphate (R13199, EC 5.3.1.9). Catalysed by glucose-6-phosphate isomerase: CD351_08705.
10. alpha-D-Glucose 6-phosphate <=> beta-D-Glucose 6-phosphate (R02739, EC 5.3.1.9). Catalysed by glucose-6-phosphate isomerase: CD351_08705.

Further reactions:
- D-Fructose 1,6-bisphosphate <=> D-Glyceraldehyde 3-phosphate. D-Fructose 1,6-bisphosphate <=> Glycerone phosphate + D-Glyceraldehyde 3-phosphate (R01068, EC 4.1.2.13). Catalysed by fructose-bisphosphate aldolase, class I: CD351_09155.
- D-Ribose 5-phosphate <=> 5-Phospho-alpha-D-ribose 1-diphosphate. ATP + D-Ribose 5-phosphate <=> AMP + 5-Phospho-alpha-D-ribose 1-diphosphate (R01049, EC 2.7.6.1). Catalysed by ribose-phosphate pyrophosphokinase: CD351_01365.
- D-Fructose 1,6-bisphosphate => D-Fructose 6-phosphate. D-Fructose 1,6-bisphosphate + H2O <=> D-Fructose 6-phosphate + Orthophosphate (R00762, EC 3.1.3.11). Catalysed by fructose-1,6-bisphosphatase II / sedoheptulose-1,7-bisphosphatase: glpX (CD351_01380).
- alpha-D-Glucose 6-phosphate <=> beta-D-Fructose 6-phosphate (R02740, EC 5.3.1.9). Catalysed by glucose-6-phosphate isomerase: CD351_08705.

Modules complete in this genome:
- PRPP biosynthesis, ribose-5P => PRPP (M00005)
- Pentose phosphate pathway, non-oxidative phase, fructose-6P => ribose-5P (M00007)
- Entner-Doudoroff pathway, glucose-6P => glyceraldehyde-3P + pyruvate (M00008)
